AGORA2 Escherichia coli O104 H4 str ON2010: genome-scale metabolic model of Escherichia coli O104 H4 str ON2010 (version 2.01)
AGORA2 reconstructs the metabolism of human-associated microbes: drafts from KBase/ModelSEED refined with the DEMETER pipeline (Heinken et al. 2023, PMID 36658342).

The model has 3640 reactions, 3148 metabolites and 1396 genes. Metabolites by compartment: cytosol 2020, extracellular space 564, periplasm 564.

Subsystems (reactions, genes):
- Transport, periplasmatic: 1164, 0
- Exchange/demand reaction: 584, 111
- Glycerophospholipid metabolism: 205, 77
- Drug metabolism: 185, 4
- Fatty acid synthesis: 132, 12
- Nucleotide interconversion: 86, 74
- Arginine and proline metabolism: 44, 64
- Reactions with no subsystem: 41, 20
- Cell wall biosynthesis: 39, 36
- Glycolysis/gluconeogenesis: 38, 70
- Pyruvate metabolism: 35, 71
- Xenobiotics metabolism: 34, 41
- Pentose and glucuronate interconversions: 33, 48
- Phenylalanine metabolism: 33, 41
- Fructose and mannose metabolism: 33, 52
- Valine, leucine, and isoleucine metabolism: 32, 38
- Pentose phosphate pathway: 32, 44
- Lipopolysaccharide biosynthesis: 31, 34
- Methionine and cysteine metabolism: 30, 42
- Ubiquinone and other terpenoid-quinone biosynthesis: 29, 18
- Folate metabolism: 29, 33
- Citric acid cycle: 26, 38
- Starch and sucrose metabolism: 25, 29
- Glycine, serine, alanine, and threonine metabolism: 23, 44
- Flavonoid, isoflavonoid, and polyphenol metabolism: 23, 21
- Pyrimidine synthesis: 23, 22
- Lysine metabolism: 21, 24
- Fatty acid oxidation: 21, 22
- Vitamin B12 metabolism: 21, 14
- Glyoxylate and dicarboxylate metabolism: 20, 41
- Aminosugar metabolism: 20, 36
- NAD metabolism: 20, 27
- Terpenoid backbone biosynthesis: 20, 16
- Tyrosine metabolism: 19, 36
- Biotin metabolism: 19, 12
- Tryptophan metabolism: 18, 27
- Peptide metabolism: 18, 10
- Purine catabolism: 17, 25
- Galactose metabolism: 17, 23
- Pyrimidine catabolism: 16, 18
- Propanoate metabolism: 16, 29
- Histidine metabolism: 16, 18
- Vitamin B6 metabolism: 15, 18
- Miscellaneous: 15, 32
- Thiamine metabolism: 15, 23
- Vitamin B2 metabolism: 14, 18
- CoA synthesis: 13, 11
- Glutamate metabolism: 13, 20
- Sulfur metabolism: 13, 21
- Purine synthesis: 13, 13
- Sphingolipid metabolism: 13, 7
- Glutathione metabolism: 12, 24
- Alanine and aspartate metabolism: 12, 18
- Inositol phosphate metabolism: 11, 10
- Butanoate metabolism: 9, 8
- Urea cycle: 9, 19
- Heme synthesis: 9, 10
- Ascorbate and aldarate metabolism: 8, 10
- Beta-alanine metabolism: 8, 18
- N-glycan degradation: 7, 7
- Nitrogen metabolism: 7, 6
- Aminobenzoate degradation: 6, 6
- Bile acid metabolism: 6, 2
- Plant polysaccharide degradation: 6, 6
- Nucleotide sugar metabolism: 6, 11
- Others: 6, 8
- Vitamin A metabolism: 6, 15
- Methane metabolism: 5, 6
- O-glycan degradation: 5, 3
- Unassigned: 5, 9
- Nucleotide salvage pathway: 4, 6
- Phenylpropanoid biosynthesis: 4, 2
- Cholesterol metabolism: 4, 4
- Squalene and cholesterol synthesis: 4, 9
- Geraniol degradation: 4, 9
- Zeatin biosynthesis: 3, 3
- Fluorobenzoate degradation: 3, 1
- Benzoate degradation: 3, 2
- Tetrahydrobiopterin metabolism: 3, 2
- Fatty acid biosynthesis: 3, 2
- Selenoamino acid metabolism: 3, 5
- ROS detoxification: 3, 9
- Toluene degradation: 2, 3
- Atrazine degradation: 2, 2
- Oxidative phosphorylation: 2, 3
- Steroid metabolism: 2, 4
- Biosynthesis of siderophore group nonribosomal peptides: 2, 3
- Polyketide sugar unit biosynthesis: 2, 1
- Primary amine metabolism: 2, 2
- Diterpenoid biosynthesis: 2, 1
- tRNA Charging: 2, 3
- Bile acid synthesis: 2, 12
- Taurine and hypotaurine metabolism: 2, 6
- Histone phosphorylation: 2, 5
- Limonene and pinene degradation: 2, 3
- Naphthalene degradation: 2, 2
- CoA catabolism: 2, 3
- Carbon fixation pathways in prokaryotes: 1, 4
- Glycine, serine and threonine metabolism: 1, 1
- Ether lipid metabolism: 1, 1
- Transport, extracellular: 1, 0
- C5-branched dibasic acid metabolism: 1, 2
- Nicotine degradation: 1, 1
- Heparan sulfate degradation: 1, 2
- Glycosphingolipid metabolism: 1, 1
- Arachidonic acid metabolism: 1, 2
- D-Arginine and D-ornithine metabolism: 1, 2
- Cyanoamino acid metabolism: 1, 3
- Lipoate metabolism: 1, 2
- Carbon fixation in photosynthetic organisms: 1, 1
- Isoquinoline alkaloid biosynthesis: 1, 1